One subsystem of Path2Models BMID000000141743, a genome-scale metabolic model of Klebsiella oxytoca (strain ATCC 8724 / DSM 4798 / JCM 20051 / NBRC 3318 / NRRL B-199 / KCTC 1686): 4 reactions and 6 genes.
The model assigns no subsystems; reactions are grouped by the KEGG pathway of their KEGG reaction, so a group may be only a fragment of its pathway. Arrows are two-way because the pipeline did not curate directions.

reaction | equation | compartment | EC | gene rule | PMID
Glutathione: 15-HPETE oxidoreductase | 15(S)-HPETE(1-) + 2 glutathione <-> glutathione disulfide(2-) + H2O + 15(S)-HETE(1-) | intracellular | 1.11.1.9 | KOX_21870 or KOX_22885 | -
Glutathione: 5-HPETE oxidoreductase | 2 glutathione + 5(S)-HPTE <-> glutathione disulfide(2-) + H2O + 5-hydroxy-6E,8Z,11Z,14Z-icosatetraenoate | intracellular | 1.11.1.9 | KOX_21870 or KOX_22885 | -
Phosphatidylcholine 2-acylhydrolase | arachidonate + 1-acylglycerophosphocholine <-> a 1,2-diacyl-sn-glycero-3-phosphocholine + H2O | intracellular | 3.1.1.4 | KOX_07705 | -
(5-Glutamyl)-peptide:amino-acid 5-glutamyltransferase | H(+) + an L-amino acid + leukotriene C4 <-> 5-L-glutamyl amino acid + leukotriene D4 | intracellular | 2.3.2.2 | KOX_04780 or KOX_16795 or MetaCyc_GH6O_3421_MONOMER | -

Subsystem: Arachidonic acid metabolism